One subsystem of SRR9274987.asm1 (Gibbons-Lab/2021_microbiome_course_data), a genome-scale metabolic model of an organism or community that the file does not name: 4 reactions and 2 genes.
The model file names no subsystems; reactions are grouped by the subsystem or pathway that their identifiers have in BiGG, VMH, KEGG or MetaCyc, so a group may be only a fragment of its pathway.

1. Chloramphenicol extrusion via ABC system
   ATP [cytosol] + Chloramphenicol [cytosol] + H2O [cytosol] => ADP [cytosol] + Chloramphenicol [extracellular space] + H+ [cytosol] + Phosphate [cytosol]
   Genes: k141_44_90

2. Formaldehyde extrusion  pp
   Formaldehyde [cytosol] + H+ [periplasm] => Formaldehyde [periplasm] + H+ [cytosol]
   Genes: k141_52_33

3. Indole 3 acetic acid export  periplasm
   H+ [periplasm] + Indole 3 acetate [cytosol] => H+ [cytosol] + Indole 3 acetate [periplasm]

4. Phenylethanol extrusiont via ABC system
   ATP [cytosol] + H2O [cytosol] + Phenylethyl alcohol [cytosol] => ADP [cytosol] + H+ [cytosol] + Phenylethyl alcohol [extracellular space] + Phosphate [cytosol]
   Genes: k141_44_90

Genes: k141_44_90, k141_52_33

Subsystem: Transport, solvent extrusion